One subsystem of EMBL GEMs Bdellovibrio bacteriovorus W, a genome-scale metabolic model of Bdellovibrio bacteriovorus W: 31 reactions and 25 genes.
The model file names no subsystems; reactions are grouped by the subsystem or pathway that their identifiers have in BiGG, VMH, KEGG or MetaCyc, so a group may be only a fragment of its pathway.

1. Murein D,D-endopeptidase (murein5px4p) (periplasm)
   H2O + Two disacharide linked murein units, pentapeptide crosslinked tetrapeptide (A2pm->D-ala) (middle of chain) -> Two linked disacharide pentapeptide and tetrapeptide murein units (uncrosslinked, middle of chain)  (periplasm)
   Genes: WP_051431626.1

2. Murein D,D-endopeptidase (murein4px4px4p) (periplasm)
   H2O + Three disacharide linked murein units (tetrapeptide crosslinked tetrapeptide (A2pm->D-ala) & tetrapeptide corsslinked tetrapeptide (A2pm->D-ala)) (middle of chain) -> Three disacharide linked murein units (tetrapeptide crosslinked tetrapeptide (A2pm->D-ala), one uncrosslinked tetrapaptide) (middle of chain)  (periplasm)
   Genes: WP_051431626.1

3. Murein lytic transglycosylase (murein4px4p4p) (periplasm)
   Three disacharide linked murein units (tetrapeptide crosslinked tetrapeptide (A2pm->D-ala), one uncrosslinked tetrapaptide) (middle of chain) -> N-Acetyl-D-glucosamine(anhydrous)N-Acetylmuramyl-tetrapeptide + Two disacharide linked murein units, tetrapeptide corsslinked tetrapeptide (A2pm->D-ala) (middle of chain)  (periplasm)
   Genes: WP_025307547.1 or WP_025308522.1 or WP_025308651.1 or WP_025309194.1 or WP_038446952.1

4. N-Acetyl-D-glucosamine(anhydrous)N-Acetylmuramyl-tetrapeptide amidase (periplasm)
   N-Acetyl-D-glucosamine(anhydrous)N-Acetylmuramyl-tetrapeptide + H2O -> L-alanine-D-glutamate-meso-2,6-diaminoheptanedioate-D-alanine + N-Acetyl-D-glucosamine(anhydrous)N-Acetylmuramic acid  (periplasm)
   Genes: WP_038447343.1

5. Tetrapeptide (LalaDgluMdapDala) transport via ABC system (periplasm)
   ATP [cytosol] + H2O [cytosol] + L-alanine-D-glutamate-meso-2,6-diaminoheptanedioate-D-alanine [periplasm] -> L-alanine-D-glutamate-meso-2,6-diaminoheptanedioate-D-alanine [cytosol] + ADP [cytosol] + H+ [cytosol] + Phosphate [cytosol]
   Genes: WP_025307048.1 and WP_025307063.1 and WP_025307064.1 and WP_051431547.1 and WP_080683783.1

6. Tetrapeptide L,D-carboxypeptidase
   L-alanine-D-glutamate-meso-2,6-diaminoheptanedioate-D-alanine + H2O -> L-alanine-D-glutamate-meso-2,6-diaminoheptanedioate + D-Alanine  (cytosol)
   Genes: WP_025308131.1

7. UDP-N-acetylmuramate:L-alanyl-gamma-D-glutamyl-meso-diaminopimelate ligase
   L-alanine-D-glutamate-meso-2,6-diaminoheptanedioate + ATP + UDP-N-acetylmuramate -> ADP + H+ + Phosphate + UDP-N-acetylmuramoyl-L-alanyl-D-gamma-glutamyl-meso-2,6-diaminopimelate  (cytosol)
   Genes: WP_025308133.1

8. UDP-N-acetylmuramate:L-alanyl-gamma-D-glutamyl-meso-diaminopimelate-D-alanine ligase
   L-alanine-D-glutamate-meso-2,6-diaminoheptanedioate-D-alanine + ATP + UDP-N-acetylmuramate -> ADP + H+ + Phosphate + UDP-N-acetylmuramoyl-L-alanyl-D-gamma-glutamyl-meso-2,6-diaminopimelate-D-alanine  (cytosol)
   Genes: WP_025308133.1

9. UDP-N-acetylmuramoyl-L-alanyl-D-gamma-glutamyl-meso-2,6-diaminopimelate-D-alanine L,D-carboxypeptidase
   H2O + UDP-N-acetylmuramoyl-L-alanyl-D-gamma-glutamyl-meso-2,6-diaminopimelate-D-alanine -> D-Alanine + UDP-N-acetylmuramoyl-L-alanyl-D-gamma-glutamyl-meso-2,6-diaminopimelate  (cytosol)
   Genes: WP_025308131.1

10. GlcNAc-anhMurNAc transport in via proton symport (periplasm)
   N-Acetyl-D-glucosamine(anhydrous)N-Acetylmuramic acid [periplasm] + H+ [periplasm] -> N-Acetyl-D-glucosamine(anhydrous)N-Acetylmuramic acid [cytosol] + H+ [cytosol]
   Genes: WP_025307032.1

11. N-Acetyl-D-glucosamine(anhydrous)N-Acetylmuramyl beta -1,4-N-acetylglucosaminidase
   N-Acetyl-D-glucosamine(anhydrous)N-Acetylmuramic acid + H2O -> N-Acetyl-D-glucosamine + 1,6-anhydrous-N-Acetylmuramate  (cytosol)
   Genes: WP_025309393.1

12. N-acetylglucosamine kinase, EC 2.7.1.59
   N-Acetyl-D-glucosamine + ATP -> N-Acetyl-D-glucosamine 6-phosphate + ADP + H+  (cytosol)

13. 1,6-anhydrous-N-Acetylmuramate kinase
   1,6-anhydrous-N-Acetylmuramate + ATP + H2O -> N-acetylmuramate 6-phosphate + ADP + H+  (cytosol)

14. GlcNAc-anhMurNAc tetrapeptide transport in via proton symport (periplasm)
   N-Acetyl-D-glucosamine(anhydrous)N-Acetylmuramyl-tetrapeptide [periplasm] + H+ [periplasm] -> N-Acetyl-D-glucosamine(anhydrous)N-Acetylmuramyl-tetrapeptide [cytosol] + H+ [cytosol]
   Genes: WP_025307032.1

15. N-Acetyl-D-glucosamine(anhydrous)N-Acetylmuramyl-tetrapeptide amidase
   N-Acetyl-D-glucosamine(anhydrous)N-Acetylmuramyl-tetrapeptide + H2O -> L-alanine-D-glutamate-meso-2,6-diaminoheptanedioate-D-alanine + N-Acetyl-D-glucosamine(anhydrous)N-Acetylmuramic acid  (cytosol)
   Genes: WP_038447343.1

16. N-Acetyl-D-glucosamine(anhydrous)N-Acetylmuramyl-tetrapeptide L,D-carboxypeptidase
   N-Acetyl-D-glucosamine(anhydrous)N-Acetylmuramyl-tetrapeptide + H2O -> D-Alanine + N-Acetyl-D-glucosamine(anhydrous)N-Acetylmuramyl-tripeptide  (cytosol)
   Genes: WP_025308131.1

17. N-Acetyl-D-glucosamine(anhydrous)N-Acetylmuramyl-tripeptide amidase
   N-Acetyl-D-glucosamine(anhydrous)N-Acetylmuramyl-tripeptide + H2O -> L-alanine-D-glutamate-meso-2,6-diaminoheptanedioate + N-Acetyl-D-glucosamine(anhydrous)N-Acetylmuramic acid  (cytosol)
   Genes: WP_038447343.1

18. N-Acetyl-D-glucosamine(anhydrous)N-Acetylmuramyl-tripeptide beta -1,4-N-acetylglucosaminidase
   N-Acetyl-D-glucosamine(anhydrous)N-Acetylmuramyl-tripeptide + H2O -> N-Acetyl-D-glucosamine + 1,6-anhydrous-N-Acetylmuramyl-tripeptide  (cytosol)
   Genes: WP_025309393.1

19. Anhydrous-N-Acetylmuramyl-tripeptide amidase
   1,6-anhydrous-N-Acetylmuramyl-tripeptide + H2O -> L-alanine-D-glutamate-meso-2,6-diaminoheptanedioate + 1,6-anhydrous-N-Acetylmuramate  (cytosol)
   Genes: WP_038447343.1

20. N-Acetyl-D-glucosamine(anhydrous)N-Acetylmuramyl-tetrapeptide beta -1,4-N-acetylglucosaminidase
   N-Acetyl-D-glucosamine(anhydrous)N-Acetylmuramyl-tetrapeptide + H2O -> N-Acetyl-D-glucosamine + 1,6-anhydrous-N-Acetylmuramyl-tetrapeptide  (cytosol)
   Genes: WP_025309393.1

21. Anhydrous-N-Acetylmuramyl-tetrapeptide amidase
   1,6-anhydrous-N-Acetylmuramyl-tetrapeptide + H2O -> L-alanine-D-glutamate-meso-2,6-diaminoheptanedioate-D-alanine + 1,6-anhydrous-N-Acetylmuramate  (cytosol)
   Genes: WP_038447343.1

22. Anhydrous-N-Acetylmuramyl-tetrapeptide L,D-carboxypeptidase
   1,6-anhydrous-N-Acetylmuramyl-tetrapeptide + H2O -> D-Alanine + 1,6-anhydrous-N-Acetylmuramyl-tripeptide  (cytosol)
   Genes: WP_025308131.1

23. Murein D,D-endopeptidase (murein4px4p) (periplasm)
   H2O + Two disacharide linked murein units, tetrapeptide corsslinked tetrapeptide (A2pm->D-ala) (middle of chain) -> Two linked disacharide tetrapeptide murein units (uncrosslinked, middle of chain)  (periplasm)
   Genes: WP_051431626.1

24. Murein lytic transglycosylase (murein4p4p) (periplasm)
   Two linked disacharide tetrapeptide murein units (uncrosslinked, middle of chain) -> 2 N-Acetyl-D-glucosamine(anhydrous)N-Acetylmuramyl-tetrapeptide  (periplasm)
   Genes: WP_025307547.1 or WP_025308522.1 or WP_025308651.1 or WP_025309194.1 or WP_038446952.1

25. Murein L,D-endopeptidase (murein3px3p) (periplasm)
   H2O + Two disacharide linked murein units, tripeptide crosslinked tripeptide (A2pm->A2pm) (middle of chain) -> Two linked disacharide tripeptide murein units (uncrosslinked, middle of chain)  (periplasm)
   Genes: WP_025307081.1 or WP_025307386.1 or WP_025307517.1 or WP_025307523.1 or WP_025307524.1 or WP_025307608.1 or WP_025307789.1 or WP_025309345.1

26. Murein lytic transglycosylase (murein3p3p) (periplasm)
   Two linked disacharide tripeptide murein units (uncrosslinked, middle of chain) -> 2 N-Acetyl-D-glucosamine(anhydrous)N-Acetylmuramyl-tripeptide  (periplasm)
   Genes: WP_025307547.1 or WP_025308522.1 or WP_025308651.1 or WP_025309194.1 or WP_038446952.1

27. N-Acetyl-D-glucosamine(anhydrous)N-Acetylmuramyl-tripeptide amidase (periplasm)
   N-Acetyl-D-glucosamine(anhydrous)N-Acetylmuramyl-tripeptide + H2O -> L-alanine-D-glutamate-meso-2,6-diaminoheptanedioate + N-Acetyl-D-glucosamine(anhydrous)N-Acetylmuramic acid  (periplasm)
   Genes: WP_038447343.1

28. Tripeptide (LalaDgluMdap) transport via ABC system (periplasm)
   ATP [cytosol] + H2O [cytosol] + L-alanine-D-glutamate-meso-2,6-diaminoheptanedioate [periplasm] -> L-alanine-D-glutamate-meso-2,6-diaminoheptanedioate [cytosol] + ADP [cytosol] + H+ [cytosol] + Phosphate [cytosol]
   Genes: WP_025307063.1 and WP_025307064.1 and WP_025308227.1 and WP_051431547.1 and WP_080683783.1

29. GlcNAc-anhMurNAc tripeptide transport in via proton symport (periplasm)
   N-Acetyl-D-glucosamine(anhydrous)N-Acetylmuramyl-tripeptide [periplasm] + H+ [periplasm] -> N-Acetyl-D-glucosamine(anhydrous)N-Acetylmuramyl-tripeptide [cytosol] + H+ [cytosol]
   Genes: WP_025307032.1

30. Murein L,D-endopeptidase (murein5px3p) (periplasm)
   H2O + Two disacharide linked murein units, pentapeptide corsslinked tripeptide (A2pm->A2pm) (middle of chain) -> Two linked disacharide pentapeptide and tripeptide murein units (uncrosslinked, middle of chain)  (periplasm)
   Genes: WP_025307081.1 or WP_025307386.1 or WP_025307517.1 or WP_025307523.1 or WP_025307524.1 or WP_025307608.1 or WP_025307789.1 or WP_025309345.1

31. Murein lytic transglycosylase (murein4p3p) (periplasm)
   Two linked disacharide tetrapeptide and tripeptide murein units (uncrosslinked, middle of chain) -> N-Acetyl-D-glucosamine(anhydrous)N-Acetylmuramyl-tripeptide + N-Acetyl-D-glucosamine(anhydrous)N-Acetylmuramyl-tetrapeptide  (periplasm)
   Genes: WP_025307547.1 or WP_025308522.1 or WP_025308651.1 or WP_025309194.1 or WP_038446952.1

Subsystem: Murein Recycling